One subsystem of 312175.13 (emmamglass/PATHGENN), a genome-scale metabolic model of Leptospira interrogans serovar Bataviae: 11 reactions and 13 genes.
The model file names no subsystems; reactions are grouped by the subsystem or pathway that their identifiers have in BiGG, VMH, KEGG or MetaCyc, so a group may be only a fragment of its pathway.
The model names genes by KEGG entries, such as whe:EFA59_08055. These are probably homologs, not this organism's own genes.

1. N-Succinyl-LL-2,6-diaminoheptanedioate amidohydrolase, EC 3.5.1.18
   N-Succinyl-L-2,6-diaminopimelate + H2O ⇌ Succinate + LL-2,6-Diaminopimelate  (cytosol)
   Genes: whe:EFA59_08055

2. DAPE, EC 5.1.1.7
   LL-2,6-Diaminopimelate ⇌ meso-2,6-Diaminopimelate  (cytosol)
   Genes: lic:LIC_10074

3. DAP-decarboxylase, EC 4.1.1.20
   H+ + meso-2,6-Diaminopimelate → CO2 + L-Lysine  (cytosol)
   Genes: lil:LA_1047

4. N6-(L-1,3-Dicarboxypropyl)-L-Lysine:Nad+ Oxidoreductase (L-Lysine-Forming), EC 1.5.1.7
   Saccharopine + H2O + NAD ⇌ L-Lysine + NADH + 2-Oxoglutarate + H+  (cytosol)
   Genes: dol:Dole_2976

5. N-Succinyl-L-2,6-Diaminoheptanedioate:2-Oxoglutarate Amino-Transferase, EC 2.6.1.17
   2-Oxoglutarate + N-Succinyl-L-2,6-diaminopimelate ⇌ N-Succinyl-L-2-amino-6-oxopimelate + L-Glutamate  (cytosol)
   Genes: lil:LA_2153

6. Succinyl-Coa:2,3,4,5-Tetrahydropyridine-2,6-Dicarboxylate N-Succinyltransferase, EC 2.3.1.117
   H2O + Succinyl-CoA + tetrahydrodipicolinate ⇌ N-Succinyl-L-2-amino-6-oxopimelate + CoA  (cytosol)

7. Ll-Dap Aminotransferase, EC 2.6.1.83
   2-Oxoglutarate + LL-2,6-Diaminopimelate → H2O + L-Glutamate + H+ + tetrahydrodipicolinate  (cytosol)
   Genes: lic:LIC_12841

8. (S)-2,3,4,5-tetrahydropyridine-2,6-dicarboxylate:NAD(P)+ oxidoreductase, EC 1.3.1.26
   tetrahydrodipicolinate + NAD ⇌ Dihydrodipicolinate + NADH + H+  (cytosol)
   Genes: lil:LA_3305

9. (S)-2,3,4,5-tetrahydropyridine-2,6-dicarboxylate:NAD(P)+ oxidoreductase, EC 1.3.1.26
   NADP + tetrahydrodipicolinate ⇌ NADPH + H+ + Dihydrodipicolinate  (cytosol)
   Genes: lil:LA_3305

10. Udp-N-Acetylmuramoyl-L-Alanyl-D-Glutamate:(L)-Meso-2,6-Diaminoheptanedioate Gamma-Ligase (Adp-Forming), EC 6.3.2.13
   ATP + meso-2,6-Diaminopimelate + UDP-N-acetylmuramoyl-L-alanyl-D-glutamate → UDP-N-acetylmuramoyl-L-alanyl-D-gamma-glutamyl-meso-2-6-diaminopimelate + ADP + Phosphate + H+  (cytosol)
   Genes: lil:LA_2047

11. UDP-N-acetylmuramoyl-L-alanyl-D-glutamyl-meso-2,6-diaminopimeloyl-D-alanyl-D-alanine synthetase, EC 6.3.2.10, 6.3.2.15
   Ala-Ala + UDP-N-acetylmuramoyl-L-alanyl-D-gamma-glutamyl-meso-2-6-diaminopimelate + ATP ⇌ UDP-N-acetylmuramoyl-L-alanyl-D-glutamyl-6-carboxy-L-lysyl-D-alanyl- D-alanine + ADP + Phosphate + H+  (cytosol)
   Genes: dsf:UWK_01734 or slac:SKTS_14590 or lil:LA_1464 or hmo:HM1_1592 or net:Neut_0908

Genes: dsf:UWK_01734, slac:SKTS_14590, lil:LA_1464, hmo:HM1_1592, net:Neut_0908, lil:LA_3305, lic:LIC_10074, whe:EFA59_08055, lil:LA_2153, dol:Dole_2976, lil:LA_1047, lic:LIC_12841, lil:LA_2047

Subsystem: Lysine biosynthesis